One subsystem of 39778.224 (emmamglass/Bacterial_Pathogens_GENRE_Database), a genome-scale metabolic model of Veillonella dispar: 7 reactions and 8 genes.
The model file names no subsystems; reactions are grouped by the subsystem or pathway that their identifiers have in BiGG, VMH, KEGG or MetaCyc, so a group may be only a fragment of its pathway.
Gene identifiers with a prefix, such as vdn:NCTC11831_01437, appear to be sequence matches in KEGG and can belong to other species.

1. 6-Methylthiopurine 5'-Monophosphate Ribonucleotide:Diphosphate Phospho-D-Ribosyltransferase, EC 2.4.2.8
   6-Methylmercaptopurine + PRPP ⇌ 6-Methylthioinosine-5'-monophosphate + PPi + H+  (cytosol)
   Genes: vdn:NCTC11831_01437

2. 6-Thioinosine 5'-Monophosphate:Diphosphate Phospho-D-Ribosyltransferase, EC 2.4.2.8
   Mercaptopurine + PRPP ⇌ 6-Thioinosine 5'-monophosphate + PPi + H+  (cytosol)
   Genes: vdn:NCTC11831_01437

3. 6-thioinosine 5'-monophosphate:NAD+ oxidoreductase, EC 1.1.1.205
   H2O + NAD + 6-Thioinosine 5'-monophosphate ⇌ 6-Thioxanthine 5'-monophosphate + NADH + H+  (cytosol)
   Genes: pfu:PF0285 or bhl:Bache_0193 or vdn:NCTC11831_00841

4. 6-Thioxanthine 5'-Monophosphate:L-Glutamine Amido-Ligase (Amp-Forming), EC 6.3.5.2
   6-Thioxanthine 5'-monophosphate + H2O + ATP + L-Glutamine ⇌ 6-Thioguanosine monophosphate + PPi + AMP + L-Glutamate + 3 H+  (cytosol)
   Genes: vdn:NCTC11831_00440 or vdn:NCTC11831_00180

5. 6-Thioguanosine Monophosphate:Diphosphate Phospho-D-Ribosyltransferase, EC 2.4.2.8
   Thioguanine + PRPP ⇌ 6-Thioguanosine monophosphate + PPi + H+  (cytosol)
   Genes: vdn:NCTC11831_01437

6. 5,6-dihydro-5-fluorouracil amidohydrolase, EC 3.5.2.2
   5-Fluorodihydrouracil + H2O ⇌ 2-Fluoro-3-ureidopropionic acid + H+  (cytosol)
   Genes: vdn:NCTC11831_00609

7. 5'-deoxy-5-fluorocytidine aminohydrolase, EC 3.5.4.5
   5'-Deoxy-5-fluorocytidine + H2O + H+ ⇌ Doxifluridine + NH3  (cytosol)
   Genes: vdn:NCTC11831_00392

Genes: vdn:NCTC11831_01437, vdn:NCTC11831_00440, vdn:NCTC11831_00180, pfu:PF0285, bhl:Bache_0193, vdn:NCTC11831_00841, vdn:NCTC11831_00609, vdn:NCTC11831_00392

Subsystem: Drug metabolism - other enzymes